Transport in Saccharomyces cerevisiae S288C (part 3 of 9)
Subsystem of The Consensus Genome-Scale Metabolic Model of Yeast (SysBioChalmers/MESBcourse), a genome-scale metabolic model of Saccharomyces cerevisiae S288C. It holds 1451 reactions and 285 genes.
The model file names no subsystems; reactions are grouped by the subsystem or pathway that their identifiers have in BiGG, VMH, KEGG or MetaCyc, so a group may be only a fragment of its pathway.

401. fatty acid transport (r_1772)
   myristate [cytoplasm] <-> myristate [peroxisome]
   Genes: PXA2 [YKL188C] and PXA1 [YPL147W]

402. myristate transport, cytoplasm-ER membrane (r_3509)
   myristate [cytoplasm] <-> myristate [endoplasmic reticulum membrane]

403. myristate transport, ER membrane-lipid particle (r_3682)
   myristate [endoplasmic reticulum membrane] <-> myristate [lipid particle]

404. formate transport (r_1794)
   formate [mitochondrion] -> formate [cytoplasm]

405. formate transport (r_1795)
   formate [extracellular] <-> formate [cytoplasm]
   Genes: AQR1 [YNL065W]

406. formate transport (r_1796)
   fumarate [extracellular] <-> fumarate [cytoplasm]

407. GDP transport (r_1801)
   GDP [Golgi] <-> GDP [cytoplasm]

408. GDP transport (r_1802)
   GDP [cytoplasm] <-> GDP [nucleus]

409. glycerol-3-phosphate shuttle (r_1809)
   glycerol 3-phosphate [cytoplasm] <-> glycerol 3-phosphate [mitochondrion]

410. glycerol 3-phosphate transport, mitochondrion-mitochondrial membrane (r_3958)
   glycerol 3-phosphate [mitochondrion] <-> glycerol 3-phosphate [mitochondrial membrane]

411. glycoaldehyde transport (r_1813)
   glycolaldehyde [extracellular] <-> glycolaldehyde [cytoplasm]

412. glycoaldehyde transport (r_1812)
   glycolaldehyde [cytoplasm] <-> glycolaldehyde [mitochondrion]

413. glyoxylate transport (r_1816)
   glyoxylate [cytoplasm] <-> glyoxylate [extracellular]
   Genes: AQR1 [YNL065W]

414. glyoxylate transport (r_1817)
   glyoxylate [cytoplasm] <-> glyoxylate [peroxisome]

415. guanosine transport (r_1823)
   guanosine [extracellular] -> guanosine [cytoplasm]

416. guanosine transport (r_1822)
   guanosine [cytoplasm] -> guanosine [mitochondrion]

417. H+ diffusion (r_1824)
   H+ [extracellular] -> H+ [cytoplasm]

418. H+ diffusion (r_1825)
   H+ [cytoplasm] <-> H+ [endoplasmic reticulum]

419. H+ diffusion (r_1826)
   H+ [cytoplasm] <-> H+ [Golgi]

420. H+ diffusion (r_1827)
   H+ [cytoplasm] <-> H+ [lipid particle]

421. H+ diffusion (r_1829)
   H+ [cytoplasm] <-> H+ [nucleus]

422. H+ diffusion (r_1830)
   H+ [cytoplasm] <-> H+ [peroxisome]

423. H+ diffusion (r_1831)
   H+ [cytoplasm] <-> H+ [vacuole]

424. hexadecanoate (n-C16:0) transport (r_1835)
   palmitate [extracellular] <-> palmitate [cytoplasm]

425. fatty acid transport (r_1774)
   palmitate [cytoplasm] <-> palmitate [peroxisome]
   Genes: PXA2 [YKL188C] and PXA1 [YPL147W]

426. palmitate transport, cytoplasm-ER membrane (r_3510)
   palmitate [cytoplasm] <-> palmitate [endoplasmic reticulum membrane]

427. hexadecanoate (n-C16:0) transport, cytoplasm-lipid particle (r_3571)
   palmitate [cytoplasm] <-> palmitate [lipid particle]

428. palmitate transport, cell envelope-cytoplasm (r_3608)
   palmitate [cell envelope] <-> palmitate [cytoplasm]

429. palmitate transport, mitochondrial membrane-cytoplasm (r_3678)
   palmitate [mitochondrial membrane] <-> palmitate [cytoplasm]

430. hexadecenoate (n-C16:1) transport (r_1836)
   palmitoleate [extracellular] <-> palmitoleate [cytoplasm]

431. fatty acid transport (r_1775)
   palmitoleate [cytoplasm] <-> palmitoleate [peroxisome]

432. palmitoleate transport, cytoplasm-ER membrane (r_3511)
   palmitoleate [cytoplasm] <-> palmitoleate [endoplasmic reticulum membrane]

433. hexadecenoate (n-C16:1) transport, cytoplasm-lipid particle (r_3572)
   palmitoleate [cytoplasm] <-> palmitoleate [lipid particle]

434. palmitoleate transport, cell envelope-cytoplasm (r_3609)
   palmitoleate [cell envelope] <-> palmitoleate [cytoplasm]

435. hydrogen peroxide transport (r_1839)
   hydrogen peroxide [cytoplasm] <-> hydrogen peroxide [nucleus]

436. hydroxymethylglutaryl-CoA transport (r_1840)
   3-hydroxy-3-methylglutaryl-CoA [cytoplasm] <-> 3-hydroxy-3-methylglutaryl-CoA [mitochondrion]

437. hypoxanthine transport (r_1842)
   hypoxanthine [extracellular] <-> hypoxanthine [cytoplasm]

438. indole-3-acetaldehyde transport (r_1844)
   indol-3-ylacetaldehyde [cytoplasm] <-> indol-3-ylacetaldehyde [mitochondrion]

439. indole-3-acetaldehyde transport (r_1845)
   indol-3-ylacetaldehyde [cytoplasm] <-> indol-3-ylacetaldehyde [extracellular]

440. indole-3-acetate transport (r_1846)
   indole-3-acetate [cytoplasm] <-> indole-3-acetate [mitochondrion]

441. inosine transport (r_1848)
   inosine [extracellular] -> inosine [cytoplasm]

442. isoamyl alcohol transport (r_1863)
   isoamylol [cytoplasm] <-> isoamylol [extracellular]

443. isoamyl alcohol transport (r_1864)
   isoamylol [cytoplasm] <-> isoamylol [mitochondrion]

444. isobutyl alcohol transport (r_1868)
   isobutanol [cytoplasm] <-> isobutanol [extracellular]

445. isobutyl alcohol transport (r_1869)
   isobutanol [cytoplasm] <-> isobutanol [mitochondrion]

446. L-alanine transport (r_1874)
   L-alanine [mitochondrion] -> L-alanine [cytoplasm]

447. L-arabinitol transport (r_1876)
   L-arabinitol [extracellular] <-> L-arabinitol [cytoplasm]

448. L-arabinoase transport (r_1877)
   L-arabinose [extracellular] <-> L-arabinose [cytoplasm]
   Genes: HXT7 [YDR342C] or HXT4 [YHR092C]

449. L-carnitine transport (r_1882)
   (R)-carnitine [mitochondrion] -> (R)-carnitine [cytoplasm]
   Genes: CRC1 [YOR100C]

450. L-erythro-4-hydroxyglutamate transport (r_1884)
   erythro-4-hydroxy-L-glutamic acid [cytoplasm] <-> erythro-4-hydroxy-L-glutamic acid [mitochondrion]

451. L-erythro-4-hydroxyglutamate transport (r_1885)
   erythro-4-hydroxy-L-glutamic acid [cytoplasm] <-> erythro-4-hydroxy-L-glutamic acid [peroxisome]

452. L-homoserine transport (r_1895)
   L-homoserine [extracellular] <-> L-homoserine [cytoplasm]

453. L-isoleucine transport (r_1898)
   L-isoleucine [mitochondrion] -> L-isoleucine [cytoplasm]

454. L-sorbitol transport (r_1908)
   L-glucitol [extracellular] <-> L-glucitol [cytoplasm]
   Genes: HXT15 [YDL245C] or HXT13 [YEL069C] or HXT16 [YJR158W] or HXT17 [YNR072W]

455. L-sorbose transport (r_1910)
   L-sorbose [extracellular] <-> L-sorbose [cytoplasm]
   Genes: HXT15 [YDL245C] or HXT7 [YDR342C] or HXT6 [YDR343C] or HXT3 [YDR345C] or HXT13 [YEL069C] or HXT10 [YFL011W] or HXT4 [YHR092C] or HXT1 [YHR094C] or HXT5 [YHR096C] or HXT8 [YJL214W] or HXT9 [YJL219W] or HXT16 [YJR158W] or HXT2 [YMR011W] or HXT17 [YNR072W] or HXT11 [YOL156W]

456. mannan transport (r_1932)
   mannan [cytoplasm] <-> mannan [endoplasmic reticulum]

457. methionine transport (r_1935)
   L-methionine [mitochondrion] -> L-methionine [cytoplasm]
   Genes: GNP1 [YDR508C]

458. MIPC transport (r_1937)
   mannosylinositol phosphorylceramide A (C24) [Golgi] <-> mannosylinositol phosphorylceramide A (C24) [endoplasmic reticulum]

459. MIPC transport (r_1938)
   mannosylinositol phosphorylceramide B (C24) [Golgi] <-> mannosylinositol phosphorylceramide B (C24) [endoplasmic reticulum]

460. MIPC transport (r_1939)
   mannosylinositol phosphorylceramide B' (C24) [Golgi] <-> mannosylinositol phosphorylceramide B' (C24) [endoplasmic reticulum]

461. MIPC transport (r_1940)
   mannosylinositol phosphorylceramide C (C24) [Golgi] <-> mannosylinositol phosphorylceramide C (C24) [endoplasmic reticulum]

462. MIPC transport (r_1941)
   mannosylinositol phosphorylceramide D (C24) [Golgi] <-> mannosylinositol phosphorylceramide D (C24) [endoplasmic reticulum]

463. MIPC transport (r_1942)
   mannosylinositol phosphorylceramide A (C26) [Golgi] <-> mannosylinositol phosphorylceramide A (C26) [endoplasmic reticulum]

464. MIPC transport (r_1943)
   mannosylinositol phosphorylceramide B (C26) [Golgi] <-> mannosylinositol phosphorylceramide B (C26) [endoplasmic reticulum]

465. MIPC transport (r_1944)
   mannosylinositol phosphorylceramide B' (C26) [Golgi] <-> mannosylinositol phosphorylceramide B' (C26) [endoplasmic reticulum]

466. MIPC transport (r_1945)
   mannosylinositol phosphorylceramide C (C26) [Golgi] <-> mannosylinositol phosphorylceramide C (C26) [endoplasmic reticulum]

467. MIPC transport (r_1946)
   mannosylinositol phosphorylceramide D (C26) [Golgi] <-> mannosylinositol phosphorylceramide D (C26) [endoplasmic reticulum]

468. NADPH transport (r_1964)
   NADPH [cytoplasm] <-> NADPH [endoplasmic reticulum]

469. NH3 transport (r_1965)
   ammonium [cytoplasm] <-> ammonium [mitochondrion]

470. nicotinamide diffusion (r_1966)
   nicotinamide [cytoplasm] <-> nicotinamide [nucleus]

471. NMN transport (r_1972)
   NMN [extracellular] -> NMN [cytoplasm]

472. NMN transport (r_1970)
   NMN [cytoplasm] <-> NMN [nucleus]

473. NMN transport (r_1971)
   NMN [cytoplasm] <-> NMN [peroxisome]

474. O2 transport (r_1977)
   oxygen [cytoplasm] <-> oxygen [endoplasmic reticulum]

475. O2 transport (r_1978)
   oxygen [cytoplasm] <-> oxygen [mitochondrion]

476. O2 transport (r_1979)
   oxygen [extracellular] <-> oxygen [cytoplasm]

477. O2 transport (r_1980)
   oxygen [cytoplasm] <-> oxygen [peroxisome]

478. octadecanoate (n-C18:0) transport (r_1981)
   stearate [extracellular] <-> stearate [cytoplasm]

479. octadecanoate (n-C18:0) transport (r_1236)
   stearate [cytoplasm] <-> stearate [peroxisome]
   Genes: PXA2 [YKL188C] and PXA1 [YPL147W]

480. stearate transport, cytoplasm-ER membrane (r_3512)
   stearate [cytoplasm] <-> stearate [endoplasmic reticulum membrane]

481. octadecanoate (n-C18:0) transport, cytoplasm-lipid particle (r_3573)
   stearate [cytoplasm] <-> stearate [lipid particle]

482. stearate transport, cell envelope-cytoplasm (r_3610)
   stearate [cell envelope] <-> stearate [cytoplasm]

483. stearate transport, mitochondrial membrane-cytoplasm (r_3679)
   stearate [mitochondrial membrane] <-> stearate [cytoplasm]

484. oxaloacetate transport (r_1988)
   oxaloacetate [cytoplasm] <-> oxaloacetate [extracellular]

485. oxidized glutathione uniport (r_1990)
   glutathione disulfide [extracellular] -> glutathione disulfide [cytoplasm]
   Genes: OPT1 [YJL212C]

486. oxidized thioredoxin transport (r_1991)
   TRX1 disulphide [cytoplasm] <-> TRX1 disulphide [peroxisome]

487. palmitoyl-CoA transport (r_1995)
   palmitoyl-CoA [cytoplasm] <-> palmitoyl-CoA [endoplasmic reticulum]

488. panthetheine 4'-phosphate transport (r_1996)
   pantetheine 4'-phosphate [cytoplasm] <-> pantetheine 4'-phosphate [mitochondrion]

489. PAP uniport (r_1998)
   adenosine 3',5'-bismonophosphate [extracellular] <-> adenosine 3',5'-bismonophosphate [cytoplasm]

490. adenosine 3',5'-bisphosphate transport (r_1642)
   adenosine 3',5'-bismonophosphate [cytoplasm] <-> adenosine 3',5'-bismonophosphate [mitochondrion]
   Genes: MRX21 [YPR011C]

491. phenylacetaldehyde transport (r_2002)
   phenylacetaldehyde [cytoplasm] <-> phenylacetaldehyde [extracellular]

492. phenylacetaldehyde transport (r_2003)
   phenylacetaldehyde [cytoplasm] <-> phenylacetaldehyde [mitochondrion]

493. phosphate transport (r_2008)
   phosphate [cytoplasm] <-> phosphate [vacuole]
   Genes: PHO91 [YNR013C]

494. protoporphyrinogen IX transport (r_2022)
   protoporphyrinogen [cytoplasm] <-> protoporphyrinogen [mitochondrion]

495. PRPP transport (r_2023)
   PRPP [cytoplasm] <-> PRPP [mitochondrion]

496. pyrophosphate transport (r_2032)
   diphosphate [cytoplasm] <-> diphosphate [mitochondrion]

497. quinolinate transport (r_2036)
   quinolinate [cytoplasm] <-> quinolinate [mitochondrion]

498. reduced thioredoxin transport (r_2037)
   TRX1 [cytoplasm] <-> TRX1 [peroxisome]

499. riboflavin transport (r_2040)
   riboflavin [extracellular] -> riboflavin [cytoplasm]
   Genes: MCH5 [YOR306C]

500. riboflavin transport (r_2039)
   riboflavin [cytoplasm] -> riboflavin [mitochondrion]

501. ribose transporter (r_2041)
   D-ribose [extracellular] -> D-ribose [cytoplasm]
   Genes: HXT7 [YDR342C] or HXT4 [YHR092C]

502. S-adenosyl-L-homocysteine transport (r_2042)
   S-adenosyl-L-homocysteine [cytoplasm] <-> S-adenosyl-L-homocysteine [mitochondrion]

503. squalene transport (r_2053)
   squalene [cytoplasm] <-> squalene [endoplasmic reticulum]

504. squalene-2,3-epoxide transport (r_2054)
   (S)-2,3-epoxysqualene [endoplasmic reticulum] <-> (S)-2,3-epoxysqualene [cytoplasm]

505. succinate transport (r_2057)
   succinate [extracellular] <-> succinate [cytoplasm]

506. succinate transport (r_1264)
   phosphate [mitochondrion] + succinate [cytoplasm] -> phosphate [cytoplasm] + succinate [mitochondrion]
   Genes: DIC1 [YLR348C]

507. succinate-fumarate transport (r_1265)
   fumarate [mitochondrion] + succinate [cytoplasm] -> fumarate [cytoplasm] + succinate [mitochondrion]
   Genes: SFC1 [YJR095W]

508. thymidine transport (r_2075)
   thymidine [extracellular] <-> thymidine [cytoplasm]

509. trehalose transporter (r_2079)
   H+ [cytoplasm] + trehalose [cytoplasm] <-> H+ [extracellular] + trehalose [extracellular]
   Genes: MAL11 [YGR289C]

510. trehalose vacuolar transport (r_2080)
   trehalose [cytoplasm] <-> trehalose [vacuole]

511. tryptophol transport (r_2084)
   tryptophol [cytoplasm] <-> tryptophol [extracellular]

512. tryptophol transport (r_2085)
   tryptophol [cytoplasm] <-> tryptophol [mitochondrion]

513. water diffusion (r_2094)
   H2O [cytoplasm] <-> H2O [endoplasmic reticulum]
   Genes: AQY2 [YLL052C] or AQY1 [YPR192W]

514. water diffusion (r_2095)
   H2O [cytoplasm] <-> H2O [Golgi]

515. water diffusion (r_2096)
   H2O [cytoplasm] <-> H2O [mitochondrion]

516. water diffusion (r_2097)
   H2O [cytoplasm] <-> H2O [nucleus]

517. water diffusion (r_2098)
   H2O [cytoplasm] <-> H2O [peroxisome]

518. water diffusion (r_2099)
   H2O [cytoplasm] <-> H2O [vacuole]

519. xanthine transport (r_2101)
   9H-xanthine [extracellular] <-> 9H-xanthine [cytoplasm]

520. xanthosine transport (r_2103)
   xanthosine [extracellular] -> xanthosine [cytoplasm]

521. xylitol transport (r_2105)
   xylitol [extracellular] <-> xylitol [cytoplasm]
   Genes: HXT15 [YDL245C] or FPS1 [YLL043W]

522. coenzyme A: cytoplasm to LP (r_2125)
   CoA [cytoplasm] <-> CoA [lipid particle]
   Note: MetaNetX ID curated (PR #220)

523. proton leak (r_2129)
   H+ [cytoplasm] -> H+ [mitochondrion]

524. 14-demethyllanosterol transport (r_2136)
   14-demethyllanosterol [extracellular] <-> 14-demethyllanosterol [cytoplasm]

525. C-4 sterol methyl oxidase (4,4-dimethylzymosterol) (r_0241), EC 1.14.13.72
   14-demethyllanosterol [cytoplasm] + 5 H+ [cytoplasm] + 3 oxygen [cytoplasm] + 6 Ferrocytochrome b5 [endoplasmic reticulum membrane] -> 4beta-methylzymosterol-4alpha-carboxylic acid [cytoplasm] + 4 H2O [cytoplasm] + 6 Ferricytochrome b5 [endoplasmic reticulum membrane]
   Genes: ERG25 [YGR060W]
   Note: model.S(601,217) curated (PR #222)

526. ergosta-5,7,22,24(28)-tetraen-3beta-ol transport (r_2139)
   ergosta-5,7,22,24(28)-tetraen-3beta-ol [extracellular] <-> ergosta-5,7,22,24(28)-tetraen-3beta-ol [cytoplasm]

527. ergosta-5,6,22,24,(28)-tetraen-3beta-ol transport (r_1754)
   ergosta-5,7,22,24(28)-tetraen-3beta-ol [cytoplasm] <-> ergosta-5,7,22,24(28)-tetraen-3beta-ol [endoplasmic reticulum]

528. octanoate (n-C8:0) transport (r_2184)
   octanoate [extracellular] <-> octanoate [cytoplasm]

529. fatty acid transport (r_1776)
   octanoate [cytoplasm] <-> octanoate [peroxisome]

530. decanoate (n-C10:0) transport (r_2185)
   decanoate [extracellular] <-> decanoate [cytoplasm]

531. fatty acid transport (r_1770)
   decanoate [cytoplasm] <-> decanoate [peroxisome]

532. laurate (n-C12:0) transport (r_2186)
   laurate [extracellular] <-> laurate [cytoplasm]

533. fatty acid transport (r_1771)
   laurate [cytoplasm] <-> laurate [peroxisome]
   Genes: PXA2 [YKL188C] and PXA1 [YPL147W]

534. laurate transport, cytoplasm-ER membrane (r_3508)
   laurate [cytoplasm] <-> laurate [endoplasmic reticulum membrane]

535. laurate transport, ER membrane-lipid particle (r_3681)
   laurate [endoplasmic reticulum membrane] <-> laurate [lipid particle]

536. butyrate (n-C4:0) transport (r_2190)
   butyrate [extracellular] <-> butyrate [cytoplasm]
   Genes: AQR1 [YNL065W]

537. butyrate (n-C4:0) transport, cytoplasm-peroxisome (r_2229)
   butyrate [cytoplasm] <-> butyrate [peroxisome]

538. hexanoate (n-C6:0) transport (r_2191)
   hexanoate [extracellular] <-> hexanoate [cytoplasm]
   Genes: AQR1 [YNL065W]

539. hexanoate (n-C6:0) transport, cytoplasm-peroxisome (r_2230)
   hexanoate [cytoplasm] <-> hexanoate [peroxisome]

540. octadecenoate (n-C18:1) transport (r_2192)
   oleate [extracellular] <-> oleate [cytoplasm]

541. octadecenoate (n-C18:1) transport, cytoplasm-peroxisome (r_2231)
   oleate [cytoplasm] <-> oleate [peroxisome]
   Genes: PXA2 [YKL188C] and PXA1 [YPL147W]

542. oleate transport, cytoplasm-ER membrane (r_3513)
   oleate [cytoplasm] <-> oleate [endoplasmic reticulum membrane]

543. octadecenoate (n-C18:1) transport, cytoplasm-lipid particle (r_3574)
   oleate [cytoplasm] <-> oleate [lipid particle]

544. oleate transport, cell envelope-cytoplasm (r_3611)
   oleate [cell envelope] <-> oleate [cytoplasm]

545. oleate transport (r_4613)
   oleate [cytoplasm] <-> oleate [mitochondrion]
   Note: added after Gapfilling (PR #185); rhea:33655; unknown transporter

546. fatty acyl-CoA transport via ABC system (C12:0) (r_2219)
   ATP [cytoplasm] + H2O [cytoplasm] + lauroyl-CoA [cytoplasm] -> ADP [cytoplasm] + H+ [cytoplasm] + lauroyl-CoA [peroxisome] + phosphate [cytoplasm]
   Genes: PXA2 [YKL188C] and PXA1 [YPL147W]

547. fatty acyl-CoA transport via ABC system (C14:0) (r_2220)
   ATP [cytoplasm] + H2O [cytoplasm] + myristoyl-CoA [cytoplasm] -> ADP [cytoplasm] + H+ [cytoplasm] + myristoyl-CoA [peroxisome] + phosphate [cytoplasm]
   Genes: PXA2 [YKL188C] and PXA1 [YPL147W]

548. fatty acyl-CoA transport via ABC system (C16:0) (r_2221)
   ATP [cytoplasm] + H2O [cytoplasm] + palmitoyl-CoA [cytoplasm] -> ADP [cytoplasm] + H+ [cytoplasm] + palmitoyl-CoA [peroxisome] + phosphate [cytoplasm]
   Genes: PXA2 [YKL188C] and PXA1 [YPL147W]

549. fatty acyl-CoA transport via ABC system (C16:1) (r_2222)
   ATP [cytoplasm] + H2O [cytoplasm] + palmitoleoyl-CoA(4-) [cytoplasm] -> ADP [cytoplasm] + H+ [cytoplasm] + phosphate [cytoplasm] + palmitoleoyl-CoA(4-) [peroxisome]
   Genes: PXA2 [YKL188C] and PXA1 [YPL147W]

550. fatty acyl-CoA transport via ABC system (C18:0) (r_2223)
   ATP [cytoplasm] + H2O [cytoplasm] + stearoyl-CoA [cytoplasm] -> ADP [cytoplasm] + H+ [cytoplasm] + phosphate [cytoplasm] + stearoyl-CoA [peroxisome]
   Genes: PXA2 [YKL188C] and PXA1 [YPL147W]

551. fatty acyl-CoA transport via ABC system (C18:1) (r_2224)
   ATP [cytoplasm] + H2O [cytoplasm] + oleoyl-CoA [cytoplasm] -> ADP [cytoplasm] + H+ [cytoplasm] + oleoyl-CoA [peroxisome] + phosphate [cytoplasm]
   Genes: PXA2 [YKL188C] and PXA1 [YPL147W]

552. malonyl-CoA transport, cytoplasm-ER membrane (r_3514)
   malonyl-CoA [cytoplasm] <-> malonyl-CoA [endoplasmic reticulum membrane]

553. lauroyl-CoA transport, cytoplasm-ER membrane (r_3515)
   lauroyl-CoA [cytoplasm] <-> lauroyl-CoA [endoplasmic reticulum membrane]

554. myristoyl-CoA transport, cytoplasm-ER membrane (r_3516)
   myristoyl-CoA [cytoplasm] <-> myristoyl-CoA [endoplasmic reticulum membrane]

555. palmitoyl-CoA transport, cytoplasm-ER membrane (r_3517)
   palmitoyl-CoA [cytoplasm] <-> palmitoyl-CoA [endoplasmic reticulum membrane]

556. palmitoleoyl-CoA transport, cytoplasm-ER membrane (r_3518)
   palmitoleoyl-CoA(4-) [cytoplasm] <-> palmitoleoyl-CoA(4-) [endoplasmic reticulum membrane]

557. stearoyl-CoA transport, cytoplasm-ER membrane (r_3519)
   stearoyl-CoA [cytoplasm] <-> stearoyl-CoA [endoplasmic reticulum membrane]

558. oleoyl-CoA transport, cytoplasm-ER membrane (r_3520)
   oleoyl-CoA [cytoplasm] <-> oleoyl-CoA [endoplasmic reticulum membrane]

559. H+ transport, cytoplasm-ER membrane (r_3525)
   H+ [cytoplasm] <-> H+ [endoplasmic reticulum membrane]

560. H2O transport, cytoplasm-ER membrane (r_3526)
   H2O [cytoplasm] <-> H2O [endoplasmic reticulum membrane]
   Genes: AQY2 [YLL052C] or AQY1 [YPR192W]

561. CO2 transport, cytoplasm-ER membrane (r_3527)
   CO2 [cytoplasm] <-> CO2 [endoplasmic reticulum membrane]

562. coenzyme A transport, cytoplasm-ER membrane (r_3528)
   CoA [cytoplasm] <-> CoA [endoplasmic reticulum membrane]

563. NADPH transport, cytoplasm-ER membrane (r_3529)
   NADPH [cytoplasm] <-> NADPH [endoplasmic reticulum membrane]

564. O2 transport, cytoplasm-ER membrane (r_3531)
   oxygen [cytoplasm] <-> oxygen [endoplasmic reticulum membrane]

565. NADH transport, cytoplasm-ER membrane (r_3532)
   NADH [cytoplasm] <-> NADH [endoplasmic reticulum membrane]

566. NAD transport, cytoplasm-ER membrane (r_3533)
   NAD [cytoplasm] <-> NAD [endoplasmic reticulum membrane]

567. glycerol 3-phosphate transport, cytoplasm-ER membrane (r_3534)
   glycerol 3-phosphate [cytoplasm] <-> glycerol 3-phosphate [endoplasmic reticulum membrane]

568. diphosphate transport, cytoplasm-ER membrane (r_3536)
   diphosphate [cytoplasm] <-> diphosphate [endoplasmic reticulum membrane]

569. phosphate transport, cytoplasm-ER membrane (r_3537)
   phosphate [cytoplasm] <-> phosphate [endoplasmic reticulum membrane]

570. CTP transport, cytoplasm-ER membrane (r_3538)
   CTP [cytoplasm] <-> CTP [endoplasmic reticulum membrane]

571. CDP transport, cytoplasm-ER membrane (r_3539)
   CDP [cytoplasm] <-> CDP [endoplasmic reticulum membrane]

572. CMP transport, cytoplasm-ER membrane (r_3540)
   CMP [cytoplasm] <-> CMP [endoplasmic reticulum membrane]

573. CDP-ethanolamine transport, cytoplasm-ER membrane (r_3541)
   CDP-ethanolamine [cytoplasm] <-> CDP-ethanolamine [endoplasmic reticulum membrane]

574. CDP-choline transport, cytoplasm-ER membrane (r_3542)
   CDP-choline [cytoplasm] <-> CDP-choline [endoplasmic reticulum membrane]

575. ATP transport, cytoplasm-ER membrane (r_3543)
   ATP [cytoplasm] <-> ATP [endoplasmic reticulum membrane]

576. AMP transport, cytoplasm-ER membrane (r_3544)
   AMP [cytoplasm] <-> AMP [endoplasmic reticulum membrane]

577. S-adenosyl-L-homocysteine transport, cytoplasm-ER membrane (r_3548)
   S-adenosyl-L-homocysteine [cytoplasm] <-> S-adenosyl-L-homocysteine [endoplasmic reticulum membrane]

578. 1-phosphatidyl-1D-myo-inositol (1-16:0, 2-16:1) transport, cytoplasm-ER membrane (r_3562)
   1-phosphatidyl-1D-myo-inositol (1-16:0, 2-16:1) [cytoplasm] <-> 1-phosphatidyl-1D-myo-inositol (1-16:0, 2-16:1) [endoplasmic reticulum membrane]

579. 1-phosphatidyl-1D-myo-inositol (1-16:0, 2-16:1) transport, ER membrane-Golgi membrane (r_3805)
   1-phosphatidyl-1D-myo-inositol (1-16:0, 2-16:1) [endoplasmic reticulum membrane] <-> 1-phosphatidyl-1D-myo-inositol (1-16:0, 2-16:1) [Golgi membrane]

580. inositolphosphotransferase (PI (1-16:0, 2-16:1) MIPC-A (C24)) (r_3348), EC 2.-.-.-
   mannosylinositol phosphorylceramide A (C24) [Golgi] + 1-phosphatidyl-1D-myo-inositol (1-16:0, 2-16:1) [Golgi membrane] -> inositol phosphomannosylinositol phosphoceramide A (C24) [Golgi] + diglyceride (1-16:0, 2-16:1) [Golgi membrane]
   Genes: IPT1 [YDR072C]

581. inositol phosphomannosylinositol phosphoceramide A (C24) [Golgi] SLIME rxn (r_1479)
   inositol phosphomannosylinositol phosphoceramide A (C24) [Golgi] -> 1.29853 inositol phosphomannosylinositol phosphoceramide backbone [Golgi] + 0.284483 C18:0 chain [cytoplasm] + 0.368644 C24:0 chain [cytoplasm]
   Note: pseudo-reaction part of the SLIMEr formalism (PR #112); units in mg/gDWh

582. inositol phosphomannosylinositol phosphoceramide transport (r_4052)
   inositol phosphomannosylinositol phosphoceramide backbone [Golgi] -> inositol phosphomannosylinositol phosphoceramide backbone [cytoplasm]
   Note: pseudo-reaction part of the SLIMEr formalism (PR #112); units in mg/gDWh

583. M(IP)2C transport (r_1920)
   inositol phosphomannosylinositol phosphoceramide A (C24) [Golgi] <-> inositol phosphomannosylinositol phosphoceramide A (C24) [endoplasmic reticulum]

584. inositolphosphotransferase (PI (1-16:0, 2-16:1) MIPC-A (C26)) (r_3356), EC 2.-.-.-
   mannosylinositol phosphorylceramide A (C26) [Golgi] + 1-phosphatidyl-1D-myo-inositol (1-16:0, 2-16:1) [Golgi membrane] -> inositol phosphomannosylinositol phosphoceramide A (C26) [Golgi] + diglyceride (1-16:0, 2-16:1) [Golgi membrane]
   Genes: IPT1 [YDR072C]

585. inositol phosphomannosylinositol phosphoceramide A (C26) [Golgi] SLIME rxn (r_1480)
   inositol phosphomannosylinositol phosphoceramide A (C26) [Golgi] -> 1.32658 inositol phosphomannosylinositol phosphoceramide backbone [Golgi] + 0.284483 C18:0 chain [cytoplasm] + 0.396698 C26:0 chain [cytoplasm]
   Note: pseudo-reaction part of the SLIMEr formalism (PR #112); units in mg/gDWh

586. M(IP)2C transport (r_1925)
   inositol phosphomannosylinositol phosphoceramide A (C26) [Golgi] <-> inositol phosphomannosylinositol phosphoceramide A (C26) [endoplasmic reticulum]

587. inositolphosphotransferase (PI (1-16:0, 2-16:1) MIPC-B' (C24)) (r_3364), EC 2.-.-.-
   mannosylinositol phosphorylceramide B' (C24) [Golgi] + 1-phosphatidyl-1D-myo-inositol (1-16:0, 2-16:1) [Golgi membrane] -> inositol phosphomannosylinositol phosphoceramide B' (C24) [Golgi] + diglyceride (1-16:0, 2-16:1) [Golgi membrane]
   Genes: IPT1 [YDR072C]

588. inositol phosphomannosylinositol phosphoceramide B' (C24) [Golgi] SLIME rxn (r_1481)
   inositol phosphomannosylinositol phosphoceramide B' (C24) [Golgi] -> 1.31453 inositol phosphomannosylinositol phosphoceramide backbone [Golgi] + 0.284483 C18:0 chain [cytoplasm] + 0.368644 C24:0 chain [cytoplasm]
   Note: pseudo-reaction part of the SLIMEr formalism (PR #112); units in mg/gDWh

589. M(IP)2C transport (r_1922)
   inositol phosphomannosylinositol phosphoceramide B' (C24) [Golgi] <-> inositol phosphomannosylinositol phosphoceramide B' (C24) [endoplasmic reticulum]

590. inositolphosphotransferase (PI (1-16:0, 2-16:1) MIPC-B' (C26)) (r_3372), EC 2.-.-.-
   mannosylinositol phosphorylceramide B' (C26) [Golgi] + 1-phosphatidyl-1D-myo-inositol (1-16:0, 2-16:1) [Golgi membrane] -> inositol phosphomannosylinositol phosphoceramide B' (C26) [Golgi] + diglyceride (1-16:0, 2-16:1) [Golgi membrane]
   Genes: IPT1 [YDR072C]

591. inositol phosphomannosylinositol phosphoceramide B' (C26) [Golgi] SLIME rxn (r_1482)
   inositol phosphomannosylinositol phosphoceramide B' (C26) [Golgi] -> 1.34258 inositol phosphomannosylinositol phosphoceramide backbone [Golgi] + 0.284483 C18:0 chain [cytoplasm] + 0.396698 C26:0 chain [cytoplasm]
   Note: pseudo-reaction part of the SLIMEr formalism (PR #112); units in mg/gDWh

592. M(IP)2C transport (r_1927)
   inositol phosphomannosylinositol phosphoceramide B' (C26) [Golgi] <-> inositol phosphomannosylinositol phosphoceramide B' (C26) [endoplasmic reticulum]

593. inositolphosphotransferase (PI (1-16:0, 2-16:1) MIPC-B (C24)) (r_3380), EC 2.-.-.-
   mannosylinositol phosphorylceramide B (C24) [Golgi] + 1-phosphatidyl-1D-myo-inositol (1-16:0, 2-16:1) [Golgi membrane] -> inositol phosphomannosylinositol phosphoceramide B (C24) [Golgi] + diglyceride (1-16:0, 2-16:1) [Golgi membrane]
   Genes: IPT1 [YDR072C]

594. inositol phosphomannosylinositol phosphoceramide B (C24) [Golgi] SLIME rxn (r_1483)
   inositol phosphomannosylinositol phosphoceramide B (C24) [Golgi] -> 1.31453 inositol phosphomannosylinositol phosphoceramide backbone [Golgi] + 0.284483 C18:0 chain [cytoplasm] + 0.368644 C24:0 chain [cytoplasm]
   Note: pseudo-reaction part of the SLIMEr formalism (PR #112); units in mg/gDWh

595. M(IP)2C transport (r_1921)
   inositol phosphomannosylinositol phosphoceramide B (C24) [Golgi] <-> inositol phosphomannosylinositol phosphoceramide B (C24) [endoplasmic reticulum]

596. inositolphosphotransferase (PI (1-16:0, 2-16:1) MIPC-B (C26)) (r_3388), EC 2.-.-.-
   mannosylinositol phosphorylceramide B (C26) [Golgi] + 1-phosphatidyl-1D-myo-inositol (1-16:0, 2-16:1) [Golgi membrane] -> inositol phosphomannosylinositol phosphoceramide B (C26) [Golgi] + diglyceride (1-16:0, 2-16:1) [Golgi membrane]
   Genes: IPT1 [YDR072C]

597. inositol phosphomannosylinositol phosphoceramide B (C26) [Golgi] SLIME rxn (r_1484)
   inositol phosphomannosylinositol phosphoceramide B (C26) [Golgi] -> 1.34258 inositol phosphomannosylinositol phosphoceramide backbone [Golgi] + 0.284483 C18:0 chain [cytoplasm] + 0.396698 C26:0 chain [cytoplasm]
   Note: pseudo-reaction part of the SLIMEr formalism (PR #112); units in mg/gDWh

598. M(IP)2C transport (r_1926)
   inositol phosphomannosylinositol phosphoceramide B (C26) [Golgi] <-> inositol phosphomannosylinositol phosphoceramide B (C26) [endoplasmic reticulum]

599. inositolphosphotransferase (PI (1-16:0, 2-16:1) MIPC-C (C24)) (r_3396), EC 2.-.-.-
   mannosylinositol phosphorylceramide C (C24) [Golgi] + 1-phosphatidyl-1D-myo-inositol (1-16:0, 2-16:1) [Golgi membrane] -> inositol phosphomannosylinositol phosphoceramide C (C24) [Golgi] + diglyceride (1-16:0, 2-16:1) [Golgi membrane]
   Genes: IPT1 [YDR072C]

600. inositol phosphomannosylinositol phosphoceramide C (C24) [Golgi] SLIME rxn (r_1485)
   inositol phosphomannosylinositol phosphoceramide C (C24) [Golgi] -> 1.33053 inositol phosphomannosylinositol phosphoceramide backbone [Golgi] + 0.284483 C18:0 chain [cytoplasm] + 0.368644 C24:0 chain [cytoplasm]
   Note: pseudo-reaction part of the SLIMEr formalism (PR #112); units in mg/gDWh

601. M(IP)2C transport (r_1923)
   inositol phosphomannosylinositol phosphoceramide C (C24) [Golgi] <-> inositol phosphomannosylinositol phosphoceramide C (C24) [endoplasmic reticulum]

602. inositolphosphotransferase (PI (1-16:0, 2-16:1) MIPC-C (C26)) (r_3404), EC 2.-.-.-
   mannosylinositol phosphorylceramide C (C26) [Golgi] + 1-phosphatidyl-1D-myo-inositol (1-16:0, 2-16:1) [Golgi membrane] -> inositol phosphomannosylinositol phosphoceramide C (C26) [Golgi] + diglyceride (1-16:0, 2-16:1) [Golgi membrane]
   Genes: IPT1 [YDR072C]

603. inositol phosphomannosylinositol phosphoceramide C (C26) [Golgi] SLIME rxn (r_1486)
   inositol phosphomannosylinositol phosphoceramide C (C26) [Golgi] -> 1.35858 inositol phosphomannosylinositol phosphoceramide backbone [Golgi] + 0.284483 C18:0 chain [cytoplasm] + 0.396698 C26:0 chain [cytoplasm]
   Note: pseudo-reaction part of the SLIMEr formalism (PR #112); units in mg/gDWh

604. M(IP)2C transport (r_1928)
   inositol phosphomannosylinositol phosphoceramide C (C26) [Golgi] <-> inositol phosphomannosylinositol phosphoceramide C (C26) [endoplasmic reticulum]

605. inositolphosphotransferase (PI (1-16:0, 2-16:1) MIPC-D (C24)) (r_3412), EC 2.-.-.-
   mannosylinositol phosphorylceramide D (C24) [Golgi] + 1-phosphatidyl-1D-myo-inositol (1-16:0, 2-16:1) [Golgi membrane] -> inositol phosphomannosylinositol phosphoceramide D (C24) [Golgi] + diglyceride (1-16:0, 2-16:1) [Golgi membrane]
   Genes: IPT1 [YDR072C]

606. inositol phosphomannosylinositol phosphoceramide D (C24) [Golgi] SLIME rxn (r_1487)
   inositol phosphomannosylinositol phosphoceramide D (C24) [Golgi] -> 1.34653 inositol phosphomannosylinositol phosphoceramide backbone [Golgi] + 0.284483 C18:0 chain [cytoplasm] + 0.368644 C24:0 chain [cytoplasm]
   Note: pseudo-reaction part of the SLIMEr formalism (PR #112); units in mg/gDWh

607. M(IP)2C transport (r_1924)
   inositol phosphomannosylinositol phosphoceramide D (C24) [Golgi] <-> inositol phosphomannosylinositol phosphoceramide D (C24) [endoplasmic reticulum]

608. inositolphosphotransferase (PI (1-16:0, 2-16:1) MIPC-D (C26)) (r_3420), EC 2.-.-.-
   mannosylinositol phosphorylceramide D (C26) [Golgi] + 1-phosphatidyl-1D-myo-inositol (1-16:0, 2-16:1) [Golgi membrane] -> inositol phosphomannosylinositol phosphoceramide D (C26) [Golgi] + diglyceride (1-16:0, 2-16:1) [Golgi membrane]
   Genes: IPT1 [YDR072C]

609. inositol phosphomannosylinositol phosphoceramide D (C26) [Golgi] SLIME rxn (r_1488)
   inositol phosphomannosylinositol phosphoceramide D (C26) [Golgi] -> 1.37458 inositol phosphomannosylinositol phosphoceramide backbone [Golgi] + 0.284483 C18:0 chain [cytoplasm] + 0.396698 C26:0 chain [cytoplasm]
   Note: pseudo-reaction part of the SLIMEr formalism (PR #112); units in mg/gDWh

610. M(IP)2C transport (r_1929)
   inositol phosphomannosylinositol phosphoceramide D (C26) [Golgi] <-> inositol phosphomannosylinositol phosphoceramide D (C26) [endoplasmic reticulum]

611. IPC synthase (PI (1-16:0, 2-16:1) ceramide-1 (C24)) (r_3428), EC 2.-.-.-
   ceramide-1 (C24) [Golgi] + 1-phosphatidyl-1D-myo-inositol (1-16:0, 2-16:1) [Golgi membrane] -> inositol-P-ceramide A (C24) [Golgi] + diglyceride (1-16:0, 2-16:1) [Golgi membrane]
   Genes: KEI1 [YDR367W] and AUR1 [YKL004W]

612. inositol-P-ceramide A (C24) [Golgi] SLIME rxn (r_1453)
   inositol-P-ceramide A (C24) [Golgi] -> 0.894264 inositol-P-ceramide backbone [Golgi] + 0.284483 C18:0 chain [cytoplasm] + 0.368644 C24:0 chain [cytoplasm]
   Note: pseudo-reaction part of the SLIMEr formalism (PR #112); units in mg/gDWh

613. IPC transport (r_1851)
   inositol-P-ceramide A (C24) [Golgi] <-> inositol-P-ceramide A (C24) [endoplasmic reticulum]

614. IPC synthase (PI (1-16:0, 2-16:1) ceramide-1 (C26)) (r_3436), EC 2.-.-.-
   ceramide-1 (C26) [Golgi] + 1-phosphatidyl-1D-myo-inositol (1-16:0, 2-16:1) [Golgi membrane] -> inositol-P-ceramide A (C26) [Golgi] + diglyceride (1-16:0, 2-16:1) [Golgi membrane]
   Genes: KEI1 [YDR367W] and AUR1 [YKL004W]

615. inositol-P-ceramide A (C26) [Golgi] SLIME rxn (r_1454)
   inositol-P-ceramide A (C26) [Golgi] -> 0.922318 inositol-P-ceramide backbone [Golgi] + 0.284483 C18:0 chain [cytoplasm] + 0.396698 C26:0 chain [cytoplasm]
   Note: pseudo-reaction part of the SLIMEr formalism (PR #112); units in mg/gDWh

616. IPC transport (r_1856)
   inositol-P-ceramide A (C26) [Golgi] <-> inositol-P-ceramide A (C26) [endoplasmic reticulum]

617. IPC synthase (PI (1-16:0, 2-16:1) ceramide-2 (C24)) (r_3460), EC 2.-.-.-
   ceramide-2 (C24) [Golgi] + 1-phosphatidyl-1D-myo-inositol (1-16:0, 2-16:1) [Golgi membrane] -> inositol-P-ceramide B (C24) [Golgi] + diglyceride (1-16:0, 2-16:1) [Golgi membrane]
   Genes: KEI1 [YDR367W] and AUR1 [YKL004W]

618. inositol-P-ceramide B (C24) [Golgi] SLIME rxn (r_1455)
   inositol-P-ceramide B (C24) [Golgi] -> 0.910264 inositol-P-ceramide backbone [Golgi] + 0.284483 C18:0 chain [cytoplasm] + 0.368644 C24:0 chain [cytoplasm]
   Note: pseudo-reaction part of the SLIMEr formalism (PR #112); units in mg/gDWh

619. IPC transport (r_1852)
   inositol-P-ceramide B (C24) [Golgi] <-> inositol-P-ceramide B (C24) [endoplasmic reticulum]

620. IPC synthase (PI (1-16:0, 2-16:1) ceramide-2 (C26)) (r_3468), EC 2.-.-.-
   ceramide-2 (C26) [Golgi] + 1-phosphatidyl-1D-myo-inositol (1-16:0, 2-16:1) [Golgi membrane] -> inositol-P-ceramide B (C26) [Golgi] + diglyceride (1-16:0, 2-16:1) [Golgi membrane]
   Genes: KEI1 [YDR367W] and AUR1 [YKL004W]

621. inositol-P-ceramide B (C26) [Golgi] SLIME rxn (r_1456)
   inositol-P-ceramide B (C26) [Golgi] -> 0.938317 inositol-P-ceramide backbone [Golgi] + 0.284483 C18:0 chain [cytoplasm] + 0.396698 C26:0 chain [cytoplasm]
   Note: pseudo-reaction part of the SLIMEr formalism (PR #112); units in mg/gDWh

622. IPC transport (r_1857)
   inositol-P-ceramide B (C26) [Golgi] <-> inositol-P-ceramide B (C26) [endoplasmic reticulum]

623. IPC synthase (PI (1-16:0, 2-16:1) ceramide-4 (C24)) (r_3492), EC 2.-.-.-
   ceramide-4 (C24) [Golgi] + 1-phosphatidyl-1D-myo-inositol (1-16:0, 2-16:1) [Golgi membrane] -> inositol-P-ceramide D (C24) [Golgi] + diglyceride (1-16:0, 2-16:1) [Golgi membrane]
   Genes: KEI1 [YDR367W] and AUR1 [YKL004W]

624. inositol-P-ceramide D (C24) [Golgi] SLIME rxn (r_1457)
   inositol-P-ceramide D (C24) [Golgi] -> 0.942262 inositol-P-ceramide backbone [Golgi] + 0.284483 C18:0 chain [cytoplasm] + 0.368644 C24:0 chain [cytoplasm]
   Note: pseudo-reaction part of the SLIMEr formalism (PR #112); units in mg/gDWh

625. IPC transport (r_1855)
   inositol-P-ceramide D (C24) [Golgi] <-> inositol-P-ceramide D (C24) [endoplasmic reticulum]

626. IPC synthase (PI (1-16:0, 2-16:1) ceramide-4 (C26)) (r_3500), EC 2.-.-.-
   ceramide-4 (C26) [Golgi] + 1-phosphatidyl-1D-myo-inositol (1-16:0, 2-16:1) [Golgi membrane] -> inositol-P-ceramide D (C26) [Golgi] + diglyceride (1-16:0, 2-16:1) [Golgi membrane]
   Genes: KEI1 [YDR367W] and AUR1 [YKL004W]

627. inositol-P-ceramide D (C26) [Golgi] SLIME rxn (r_1458)
   inositol-P-ceramide D (C26) [Golgi] -> 0.970316 inositol-P-ceramide backbone [Golgi] + 0.284483 C18:0 chain [cytoplasm] + 0.396698 C26:0 chain [cytoplasm]
   Note: pseudo-reaction part of the SLIMEr formalism (PR #112); units in mg/gDWh

628. IPC transport (r_1860)
   inositol-P-ceramide D (C26) [Golgi] <-> inositol-P-ceramide D (C26) [endoplasmic reticulum]

629. 1-phosphatidyl-1D-myo-inositol (1-16:0, 2-16:1) transport, ER membrane-vacuolar membrane (r_3837)
   1-phosphatidyl-1D-myo-inositol (1-16:0, 2-16:1) [endoplasmic reticulum membrane] <-> 1-phosphatidyl-1D-myo-inositol (1-16:0, 2-16:1) [vacuolar membrane]